One subsystem of Path2Models BMID000000140554, a genome-scale metabolic model of Vibrio fischeri (strain MJ11): 26 reactions and 51 genes.
The model assigns no subsystems; reactions are grouped by the KEGG pathway of their KEGG reaction, so a group may be only a fragment of its pathway. Arrows are two-way because the pipeline did not curate directions.

1. Succinate:CoA ligase (ADP-forming), EC 6.2.1.4, 6.2.1.5
   ADP + phosphate + succinyl-CoA(5-) <=> CoA + succinate(2-) + ATP  (intracellular)
   Genes: VFMJ11_0863 or VFMJ11_0864

2. Succinate:(acceptor) oxidoreductase, EC 1.3.5.1, 1.3.99.1
   H(+) + succinate(2-) + FAD <=> H(+) + FADH2 + fumarate(2-)  (intracellular)
   Genes: VFMJ11_0857 or VFMJ11_0858 or VFMJ11_0859 or VFMJ11_0860 or VFMJ11_2456 or VFMJ11_2457 or VFMJ11_2458 or VFMJ11_2459

3. (S)-malate hydro-lyase (fumarate-forming), EC 4.2.1.2
   H2O + fumarate(2-) <=> (S)-malate  (intracellular)
   Genes: VFMJ11_1256

4. (S)-malate:NAD+ oxidoreductase, EC 1.1.1.299, 1.1.1.37, 1.1.1.38
   H(+) + NADH(2-) + oxaloacetate <=> NAD(+) + (S)-malate  (intracellular)
   Genes: VFMJ11_0264

5. succinyl-CoA:malate CoA-transferase, EC 2.8.3.-
   succinyl-CoA(5-) + (S)-malate <=> (S)-malyl-CoA + succinate(2-)  (intracellular)
   Genes: VFMJ11_0863 or VFMJ11_0864

6. (S)-3-Hydroxybutanoyl-CoA:NAD+ oxidoreductase, EC 1.1.1.157, 1.1.1.211, 1.1.1.35
   H(+) + NADH(2-) + acetoacetyl-CoA(4-) <=> (S)-3-hydroxybutanoyl-CoA(4-) + NAD(+)  (intracellular)
   Genes: VFMJ11_0024 or VFMJ11_1943

7. (S)-3-Hydroxybutanoyl-CoA hydro-lyase, EC 4.2.1.-, 4.2.1.116, 4.2.1.17, 4.2.1.55
   H2O + crotonoyl-CoA(4-) <=> (S)-3-hydroxybutanoyl-CoA(4-)  (intracellular)
   Genes: VFMJ11_0024 or VFMJ11_1943

8. 5-methyltetrahydrofolate:NAD+ oxidoreductase, EC 1.5.1.20
   H(+) + NADH(2-) + (6R)-5,10-methylenetetrahydrofolate <=> 5-methyltetrahydrofolate(2-) + NAD(+)  (intracellular)
   Genes: VFMJ11_2421

9. isocitrate hydro-lyase (cis-aconitate-forming), EC 4.2.1.3
   H2O + cis-aconitate(3-) <=> isocitrate(3-)  (intracellular)
   Genes: VFMJ11_2266

10. Isocitrate:NADP+ oxidoreductase (decarboxylating), EC 1.1.1.42
   CO(2) + 2-oxoglutarate + NADPH <=> NADP(+) + isocitrate(3-)  (intracellular)
   Genes: VFMJ11_1902

11. 5,10-methylenetetrahydrofolate:NADP+ oxidoreductase, EC 1.5.1.5
   (6R)-5,10-methylenetetrahydrofolate + NADP(+) <=> (6R)-5,10-methenyltetrahydrofolate + NADPH  (intracellular)
   Genes: VFMJ11_1898

12. 5,10-Methenyltetrahydrofolate 5-hydrolase (decyclizing), EC 3.5.4.9, 6.3.4.3
   H2O + (6R)-5,10-methenyltetrahydrofolate <=> H(+) + 10-formyltetrahydrofolate(2-)  (intracellular)
   Genes: VFMJ11_1898

13. Formate:tetrahydrofolate ligase (ADP-forming), EC 3.5.4.9, 6.3.4.3
   ATP + formate + (6S)-5,6,7,8-tetrahydrofolate <=> 10-formyltetrahydrofolate(2-) + ADP + phosphate  (intracellular)
   Genes: VFMJ11_1925 or VFMJ11_1580 or VFMJ11_2064 or VFMJ11_2512

14. formate:NADP+ oxidoreductase, EC 1.2.1.2, 1.2.1.43
   formate + NADP(+) <=> CO(2) + NADPH  (intracellular)
   Genes: VFMJ11_1439 or VFMJ11_1440 or VFMJ11_1441 or VFMJ11_A0285

15. phosphate:oxaloacetate carboxy-lyase (adding phosphate;phosphoenolpyruvate-forming), EC 4.1.1.31
   H(+) + oxaloacetate + phosphate <=> CO(2) + H2O + phosphoenolpyruvate  (intracellular)
   Genes: VFMJ11_2420 or VFMJ11_2601

16. pyruvate:ferredoxin 2-oxidoreductase (CoA-acetylating), EC 1.2.7.-, 1.2.7.1
   H(+) + CO(2) + reduced ferredoxin + acetyl-CoA(4-) <=> CoA + oxidized ferredoxin + pyruvate  (intracellular)
   Genes: VFMJ11_1700 or VFMJ11_2292 or VFMJ11_2293 or VFMJ11_2294 or VFMJ11_2413 or VFMJ11_A0177

17. 2-oxoglutarate:ferredoxin oxidoreductase (decarboxylating), EC 1.2.7.3
   2 H(+) + CO(2) + 2 reduced ferredoxin + succinyl-CoA(5-) <=> CoA + 2 oxidized ferredoxin + 2-oxoglutarate  (intracellular)
   Genes: VFMJ11_0861 or VFMJ11_0862 or VFMJ11_2292 or VFMJ11_2413

18. ATP:pyruvate,water phosphotransferase, EC 2.7.9.2
   H2O + pyruvate + ATP <=> 2 H(+) + AMP + phosphoenolpyruvate + phosphate  (intracellular)
   Genes: VFMJ11_1325 or VFMJ11_2370 or VFMJ11_A0541

19. Pyruvate:carbon-dioxide ligase (ADP-forming), EC 6.4.1.1
   pyruvate + ATP + bicarbonate <=> H(+) + oxaloacetate + ADP + phosphate  (intracellular)
   Genes: VFMJ11_0550 or VFMJ11_0551 or VFMJ11_0552

20. acetyl-CoA:oxaloacetate C-acetyltransferase [(pro-S)-carboxymethyl-forming, ADP-phosphorylating], EC 2.3.3.8, 4.1.3.6
   CoA + citrate + ATP <=> acetyl-CoA(4-) + oxaloacetate + ADP + phosphate  (intracellular)
   Genes: VFMJ11_0856

21. Acetate:CoA ligase (AMP-forming), EC 6.2.1.1
   diphosphate(3-) + AMP + acetyl-CoA(4-) <=> CoA + acetate + ATP  (intracellular)
   Genes: VFMJ11_2503

22. ATP:acetate phosphotransferase, EC 2.7.2.1, 2.7.2.15
   acetyl phosphate(2-) + ADP <=> acetate + ATP  (intracellular)
   Genes: VFMJ11_0875 or VFMJ11_A0921

23. acetyl-CoA:phosphate acetyltransferase, EC 2.3.1.8
   CoA + acetyl phosphate(2-) <=> acetyl-CoA(4-) + phosphate  (intracellular)
   Genes: VFMJ11_0874

24. Acetyl-CoA:carbon-dioxide ligase (ADP-forming), EC 6.4.1.2
   H(+) + malonyl-CoA(5-) + ADP + phosphate <=> acetyl-CoA(4-) + ATP + bicarbonate  (intracellular)
   Genes: VFMJ11_1820 or VFMJ11_2080 or VFMJ11_2505 or VFMJ11_2506

25. citrate hydro-lyase (cis-aconitate-forming), EC 4.2.1.3, 4.2.1.4
   H2O + cis-aconitate(3-) <=> citrate  (intracellular)
   Genes: VFMJ11_2266

26. 3-Hydroxypropionyl-CoA hydro-lyase, EC 4.2.1.116, 4.2.1.17
   H2O + acryloyl-CoA(4-) <=> 3-hydroxypropanoyl-CoA(4-)  (intracellular)
   Genes: VFMJ11_0024 or VFMJ11_1943

Subsystem: Carbon fixation pathways in prokaryotes